One subsystem of S17_minglc_871_04-11-2021 (andreas-wagner-uzh/community-assembly-2022), a genome-scale metabolic model of an organism or community that the file does not name: 775 reactions (part 3 of 3).
The model file names no subsystems; reactions are grouped by the subsystem or pathway that their identifiers have in BiGG, VMH, KEGG or MetaCyc, so a group may be only a fragment of its pathway.

reaction | equation | compartment | EC | gene rule | PMID
ijo1366_T_ECOLI_1445_5DGLCNt2rpp | H+ [periplasm] + 5dglcn [periplasm] <=> H+ [cytosol] + 5dglcn [cytosol] | several | - | - | -
ijo1366_T_ECOLI_1952_METSOX2tex | metsox-R-L [extracellular space] <=> metsox-R-L [periplasm] | several | - | - | -
T_ECOLI_1589_METSOX2abcpp | H2O [cytosol] + ATP [cytosol] + metsox-R-L [periplasm] => ADP [cytosol] + Phosphate [cytosol] + H+ [cytosol] + metsox-R-L [cytosol] | several | - | - | -
L-methionine R-oxide transport via ABC system (periplasm) | H2O [cytosol] + ATP [cytosol] + metsox-R-L [periplasm] => ADP [cytosol] + Phosphate [cytosol] + H+ [cytosol] + L-methionine-R-sulfoxide; C15998 [cytosol] | several | - | - | -
ijo1366_T_ECOLI_2057_UDPGtex | udpg [extracellular space] <=> udpg [periplasm] | several | - | - | -
ijo1366_T_ECOLI_1832_GTHRDtex | gthrd [extracellular space] <=> gthrd [periplasm] | several | - | - | -
ijo1366_T_ECOLI_1571_GTHRDabcpp | H2O [cytosol] + ATP [cytosol] + gthrd [periplasm] => ADP [cytosol] + Phosphate [cytosol] + GSH [cytosol] + H+ [cytosol] | several | - | - | -
ijo1366_T_ECOLI_1570_GTHRDabc2pp | H2O [cytosol] + ATP [cytosol] + GSH [cytosol] => ADP [cytosol] + Phosphate [cytosol] + gthrd [periplasm] + H+ [cytosol] | several | - | - | -
ijo1366_T_ECOLI_1941_MALTTRtexi | malttr [extracellular space] => malttr [periplasm] | several | - | - | -
ijo1366_T_ECOLI_1585_MALTTRabcpp | H2O [cytosol] + ATP [cytosol] + malttr [periplasm] => ADP [cytosol] + Phosphate [cytosol] + H+ [cytosol] + malttr [cytosol] | several | - | - | -
T_ECOLI_282_DM_AACALD | aacald [cytosol] => aacald [extracellular space] | several | - | - | -
ijo1366_T_ECOLI_1490_ALLtex | all-D [extracellular space] <=> all-D [periplasm] | several | - | - | -
ijo1366_T_ECOLI_1491_ALLabcpp | H2O [cytosol] + ATP [cytosol] + all-D [periplasm] => ADP [cytosol] + Phosphate [cytosol] + H+ [cytosol] + all-D [cytosol] | several | - | - | -
T_ECOLI_1783_GALCTNLtex | galctn-L [extracellular space] <=> galctn-L [periplasm] | several | - | - | -
T_ECOLI_1784_GALCTNLt2pp | H+ [periplasm] + galctn-L [periplasm] => H+ [cytosol] + galctn-L [cytosol] | several | - | - | -
ijo1366_T_ECOLI_1465_ACSERtpp | O-Acetyl-L-serine [cytosol] => acser [periplasm] | several | - | - | -
ijo1366_T_ECOLI_2045_TREtex | tre [extracellular space] <=> tre [periplasm] | several | - | - | -
ijo1366_T_ECOLI_2003_TREptspp | Phosphoenolpyruvate [cytosol] + tre [periplasm] => Pyruvate [cytosol] + tre6p [cytosol] | several | - | - | -
ijo1366_T_ECOLI_1816_GLYBtex | glyb [extracellular space] <=> glyb [periplasm] | several | - | - | -
ijo1366_T_ECOLI_1568_GLYBabcpp | H2O [cytosol] + ATP [cytosol] + glyb [periplasm] => ADP [cytosol] + Phosphate [cytosol] + H+ [cytosol] + glyb [cytosol] | several | - | - | -
ijo1366_T_ECOLI_1817_GLYBt2pp | H+ [periplasm] + glyb [periplasm] => H+ [cytosol] + glyb [cytosol] | several | - | - | -
ijo1366_ECOLI_1579_LIPACabcpp_nottransport | H2O [cytosol] + ATP [cytosol] + Cold adapted KDO(2)-lipid (A) [cytosol] => ADP [cytosol] + Phosphate [cytosol] + H+ [cytosol] + lipa_cold [periplasm] | several | - | - | -
ECOLI_1931_CLIPAtex_nottransport | lipa_cold [periplasm] => lipa_cold [extracellular space] | several | - | - | -
Cold lipid A transport via ABC system (periplasm to extracellular) | H2O [cytosol] + ATP [cytosol] + lipa_cold [periplasm] => ADP [cytosol] + Phosphate [cytosol] + H+ [cytosol] + lipa_cold [extracellular space] | several | - | - | -
ijo1366_T_ECOLI_1741_FE3HOXtonex | H+ [periplasm] + fe3hox [extracellular space] => H+ [cytosol] + fe3hox [periplasm] | several | - | - | -
ijo1366_T_ECOLI_1555_FE3HOXabcpp | H2O [cytosol] + ATP [cytosol] + fe3hox [periplasm] => ADP [cytosol] + Phosphate [cytosol] + H+ [cytosol] + fe3hox [cytosol] | several | - | - | -
ijo1366_T_ECOLI_1869_PIt2rpp | Phosphate [periplasm] + H+ [periplasm] <=> Phosphate [cytosol] + H+ [cytosol] | several | - | - | -
ijo1366_T_ECOLI_2006_PItex | pi [extracellular space] <=> Phosphate [periplasm] | several | - | - | -
ijo1366_T_ECOLI_1939_MALTHXtexi | malthx [extracellular space] => malthx [periplasm] | several | - | - | -
ijo1366_T_ECOLI_1583_MALTHXabcpp | H2O [cytosol] + ATP [cytosol] + malthx [periplasm] => ADP [cytosol] + Phosphate [cytosol] + H+ [cytosol] + Maltohexaose [cytosol] | several | - | - | -
ijo1366_T_ECOLI_1688_CYTDtex | cytd [extracellular space] <=> cytd [periplasm] | several | - | - | -
ijo1366_T_ECOLI_1690_CYTDt2rpp | H+ [periplasm] + cytd [periplasm] <=> H+ [cytosol] + cytd [cytosol] | several | - | - | -
ijo1366_T_ECOLI_1689_CYTDt2pp | H+ [periplasm] + cytd [periplasm] => H+ [cytosol] + cytd [cytosol] | several | - | - | -
ijo1366_T_ECOLI_1495_ANHGMtex | anhgm [extracellular space] <=> anhgm [periplasm] | several | - | - | -
ijo1366_ECOLI_1496_AGMt2pp_nottransport | H+ [periplasm] + anhgm [periplasm] => H+ [cytosol] + N-Acetyl-D-glucosamine(anhydrous)N-Acetylmuramic acid [cytosol] | several | - | - | -
ijo1366_T_ECOLI_2037_TCYNTtex | tcynt [extracellular space] <=> tcynt [periplasm] | several | - | - | -
ijo1366_T_ECOLI_2047_TSULtex | tsul [extracellular space] <=> tsul [periplasm] | several | - | - | -
ijo1366_T_ECOLI_1637_TSULabcpp | H2O [cytosol] + ATP [cytosol] + tsul [periplasm] => ADP [cytosol] + Phosphate [cytosol] + H+ [cytosol] + tsul [cytosol] | several | - | - | -
ijo1366_T_ECOLI_1814_GLYALDtex | glyald [extracellular space] <=> glyald [periplasm] | several | - | - | -
ijo1366_T_ECOLI_1815_GLYALDtpp | glyald [periplasm] <=> glyald [cytosol] | several | - | - | -
ijo1366_T_ECOLI_2052_TYRtex | tyr-L [extracellular space] <=> tyr-L [periplasm] | several | - | - | -
ijo1366_T_ECOLI_1886_TYRt2rpp | H+ [periplasm] + tyr-L [periplasm] <=> H+ [cytosol] + L-Tyrosine [cytosol] | several | - | - | -
ijo1366_T_ECOLI_1834_GUAtex | gua [extracellular space] <=> gua [periplasm] | several | - | - | -
ijo1366_T_ECOLI_1836_GUAtpp | gua [periplasm] <=> gua [cytosol] | several | - | - | -
ijo1366_T_ECOLI_1835_GUAt2pp | H+ [periplasm] + gua [periplasm] => H+ [cytosol] + gua [cytosol] | several | - | - | -
ijo1366_T_ECOLI_1404_2AGPE120tipp | 2agpe120 [periplasm] => 2-Acyl-sn-glycero-3-phosphoethanolamine (n-C12:0) [cytosol] | several | - | - | -
ijo1366_T_ECOLI_1919_INStex | ins [extracellular space] <=> ins [periplasm] | several | - | - | -
ijo1366_T_ECOLI_1847_INSt2rpp | H+ [periplasm] + ins [periplasm] <=> H+ [cytosol] + ins [cytosol] | several | - | - | -
ijo1366_T_ECOLI_1846_INSt2pp | H+ [periplasm] + ins [periplasm] => H+ [cytosol] + ins [cytosol] | several | - | - | -
ijo1366_T_ECOLI_1482_DALAtex | ala-D [extracellular space] <=> ala-D [periplasm] | several | - | - | -
ijo1366_T_ECOLI_1483_DALAt2pp | H+ [periplasm] + ala-D [periplasm] => H+ [cytosol] + D-Alanine [cytosol] | several | - | - | -
ijo1366_T_ECOLI_1882_THYMt3pp | H+ [periplasm] + thym [cytosol] => H+ [cytosol] + thym [periplasm] | several | - | - | -
ijo1366_T_ECOLI_1492_ALLTNtex | alltn [extracellular space] <=> alltn [periplasm] | several | - | - | -
ijo1366_T_ECOLI_1493_ALLTNt2rpp | H+ [periplasm] + alltn [periplasm] <=> H+ [cytosol] + alltn [cytosol] | several | - | - | -
ijo1366_T_ECOLI_1616_PG180abcpp | H2O [cytosol] + ATP [cytosol] + Phosphatidylglycerol (dioctadecanoyl, n-C18:0) [cytosol] => ADP [cytosol] + Phosphate [cytosol] + H+ [cytosol] + pg180 [periplasm] | several | - | - | -
ijo1366_T_ECOLI_1771_G3PItex | g3pi [extracellular space] <=> g3pi [periplasm] | several | - | - | -
ijo1366_T_ECOLI_1562_G3PIabcpp | H2O [cytosol] + ATP [cytosol] + g3pi [periplasm] => ADP [cytosol] + Phosphate [cytosol] + H+ [cytosol] + g3pi [cytosol] | several | - | - | -
ijo1366_T_ECOLI_2038_THMtex | thm [extracellular space] <=> thm [periplasm] | several | - | - | -
ijo1366_T_ECOLI_1635_THMabcpp | H2O [cytosol] + ATP [cytosol] + thm [periplasm] => ADP [cytosol] + Phosphate [cytosol] + H+ [cytosol] + thm [cytosol] | several | - | - | -
ijo1366_T_ECOLI_1462_ACNAMtex | acnam [extracellular space] <=> acnam [periplasm] | several | - | - | -
ijo1366_T_ECOLI_1463_ACNAMt2pp | H+ [periplasm] + acnam [periplasm] => H+ [cytosol] + acnam [cytosol] | several | - | - | -
ijo1366_T_ECOLI_1980_NMNtex | nmn [extracellular space] <=> nmn [periplasm] | several | - | - | -
ijo1366_T_ECOLI_1899_NMNt7pp | H2O [cytosol] + nmn [periplasm] => H+ [cytosol] + ribose-5-phosphate [cytosol] + Nicotinamide [cytosol] | several | - | - | -
ijo1366_T_ECOLI_1981_NMNPtpp | nmn [periplasm] => Nicotinamide ribonucleotide [cytosol] | several | - | - | -
ijo1366_T_ECOLI_1611_PG120abcpp | H2O [cytosol] + ATP [cytosol] + Phosphatidylglycerol (didodecanoyl, n-C12:0) [cytosol] => ADP [cytosol] + Phosphate [cytosol] + H+ [cytosol] + pg120 [periplasm] | several | - | - | -
ijo1366_T_ECOLI_2059_UDPGLCURtex | udpglcur [extracellular space] <=> udpglcur [periplasm] | several | - | - | -
T_ECOLI_270_DM_5DRIB | 5'-deoxyribose [cytosol] => 5'-deoxyribose [extracellular space] | several | - | - | -
ijo1366_T_ECOLI_2072_XYLtex | xyl-D [extracellular space] <=> xyl-D [periplasm] | several | - | - | -
ijo1366_T_ECOLI_1640_XYLabcpp | H2O [cytosol] + ATP [cytosol] + xyl-D [periplasm] => ADP [cytosol] + Phosphate [cytosol] + H+ [cytosol] + xyl-D [cytosol] | several | - | - | -
ijo1366_T_ECOLI_1894_XYLt2pp | H+ [periplasm] + xyl-D [periplasm] => H+ [cytosol] + xyl-D [cytosol] | several | - | - | -
ijo1366_T_ECOLI_1411_2AGPG120tipp | 2agpg120 [periplasm] => 2-Acyl-sn-glycero-3-phosphoglycerol (n-C12:0) [cytosol] | several | - | - | -
ijo1366_T_ECOLI_2004_PHEtex | phe-L [extracellular space] <=> phe-L [periplasm] | several | - | - | -
ijo1366_T_ECOLI_1868_PHEt2rpp | phe-L [periplasm] + H+ [periplasm] <=> L-Phenylalanine [cytosol] + H+ [cytosol] | several | - | - | -
ijo1366_ECOLI_2055_UDCPPtppi_nottransport | udcpp [periplasm] => Undecaprenylphosphate [cytosol] | several | - | - | -
ijo1366_T_ECOLI_1825_GLYCLTtex | glyclt [extracellular space] <=> glyclt [periplasm] | several | - | - | -
ijo1366_T_ECOLI_1943_MANtex | man [extracellular space] <=> man [periplasm] | several | - | - | -
ijo1366_T_ECOLI_1944_MANptspp | Phosphoenolpyruvate [cytosol] + man [periplasm] => Pyruvate [cytosol] + man6p [cytosol] | several | - | - | -
ijo1366_T_ECOLI_1698_DDCAtexi | ddca [extracellular space] => ddca [periplasm] | several | - | - | -
ijo1366_ECOLI_1530_FACOAL120t2pp_nottransport | ATP [cytosol] + CoA [cytosol] + H+ [periplasm] + ddca [periplasm] => PPi [cytosol] + AMP [cytosol] + H+ [cytosol] + ddcacoa [cytosol] | several | - | - | -
ijo1366_T_ECOLI_1467_ADEtex | ade [extracellular space] <=> ade [periplasm] | several | - | - | -
ijo1366_T_ECOLI_1468_ADEt2rpp | H+ [periplasm] + ade [periplasm] <=> H+ [cytosol] + Adenine [cytosol] | several | - | - | -
ijo1366_T_ECOLI_1733_FE2tex | fe2 [extracellular space] <=> Fe2+ [periplasm] | several | - | - | -
ijo1366_T_ECOLI_1551_FE2abcpp | H2O [cytosol] + ATP [cytosol] + Fe2+ [periplasm] => ADP [cytosol] + Phosphate [cytosol] + Fe2+ [cytosol] + H+ [cytosol] | several | - | - | -
ijo1366_T_ECOLI_1732_FE2t3pp | Fe2+ [cytosol] + H+ [periplasm] => Fe2+ [periplasm] + H+ [cytosol] | several | - | - | -
ijo1366_T_ECOLI_1735_FE2t2pp | Fe2+ [periplasm] + H+ [periplasm] => Fe2+ [cytosol] + H+ [cytosol] | several | - | - | -
ijo1366_T_ECOLI_1734_FE2tpp | Fe2+ [periplasm] => Fe2+ [cytosol] | several | - | - | -
ijo1366_T_ECOLI_1829_GSNtex | gsn [extracellular space] <=> gsn [periplasm] | several | - | - | -
ijo1366_T_ECOLI_1830_GSNt2pp | H+ [periplasm] + gsn [periplasm] => H+ [cytosol] + gsn [cytosol] | several | - | - | -
ijo1366_T_ECOLI_2068_XANtex | xan [extracellular space] <=> xan [periplasm] | several | - | - | -
ijo1366_T_ECOLI_1892_XANt2pp | H+ [periplasm] + xan [periplasm] => H+ [cytosol] + xan [cytosol] | several | - | - | -
ijo1366_T_ECOLI_2069_XANtpp | xan [periplasm] <=> xan [cytosol] | several | - | - | -
ijo1366_T_ECOLI_2054_UACGAMtex | uacgam [extracellular space] <=> uacgam [periplasm] | several | - | - | -
ijo1366_T_ECOLI_1699_DGMPtex | dgmp [extracellular space] <=> dGMP [periplasm] | several | - | - | -
ijo1366_T_ECOLI_1767_G1Ptex | g1p [extracellular space] <=> g1p [periplasm] | several | - | - | -
ijo1366_T_ECOLI_1623_PGP180abcpp | H2O [cytosol] + ATP [cytosol] + Phosphatidylglycerophosphate (dioctadecanoyl, n-C18:0) [cytosol] => ADP [cytosol] + Phosphate [cytosol] + H+ [cytosol] + pgp180 [periplasm] | several | - | - | -
ijo1366_T_ECOLI_1643_BUTtex | but [extracellular space] <=> but [periplasm] | several | - | - | -
ijo1366_T_ECOLI_1644_BUTt2rpp | H+ [periplasm] + but [periplasm] <=> H+ [cytosol] + but [cytosol] | several | - | - | -
ijo1366_T_ECOLI_1600_PA160abcpp | H2O [cytosol] + ATP [cytosol] + 1,2-dihexadecanoyl-sn-glycerol 3-phosphate [cytosol] => ADP [cytosol] + Phosphate [cytosol] + H+ [cytosol] + pa160 [periplasm] | several | - | - | -
ijo1366_T_ECOLI_1945_MAN6Ptex | man6p [extracellular space] <=> man6p [periplasm] | several | - | - | -
ijo1366_T_ECOLI_1946_MAN6Pt6_2pp | 2 Phosphate [cytosol] + man6p [periplasm] => 2 Phosphate [periplasm] + man6p [cytosol] | several | - | - | -
ijo1366_T_ECOLI_2013_PROtex | pro-L [extracellular space] <=> pro-L [periplasm] | several | - | - | -
ijo1366_T_ECOLI_1627_PROabcpp | H2O [cytosol] + ATP [cytosol] + pro-L [periplasm] => ADP [cytosol] + Phosphate [cytosol] + H+ [cytosol] + L-Proline [cytosol] | several | - | - | -
ijo1366_T_ECOLI_2008_PPAtex | ppa [extracellular space] <=> ppa [periplasm] | several | - | - | -
ijo1366_T_ECOLI_2036_TAURtex | taur [extracellular space] <=> taur [periplasm] | several | - | - | -
ijo1366_T_ECOLI_1634_TAURabcpp | H2O [cytosol] + ATP [cytosol] + taur [periplasm] => ADP [cytosol] + Phosphate [cytosol] + H+ [cytosol] + taur [cytosol] | several | - | - | -
ijo1366_T_ECOLI_1930_LEUtex | leu-L [extracellular space] <=> leu-L [periplasm] | several | - | - | -
ijo1366_T_ECOLI_1578_LEUabcpp | H2O [cytosol] + ATP [cytosol] + leu-L [periplasm] => ADP [cytosol] + Phosphate [cytosol] + H+ [cytosol] + L-Leucine [cytosol] | several | - | - | -
ijo1366_T_ECOLI_1854_LEUt2rpp | H+ [periplasm] + leu-L [periplasm] <=> H+ [cytosol] + L-Leucine [cytosol] | several | - | - | -
ijo1366_T_ECOLI_1982_NOtex | no [extracellular space] <=> no [periplasm] | several | - | - | -
ijo1366_T_ECOLI_1983_NOtpp | no [periplasm] <=> no [cytosol] | several | - | - | -
ijo1366_T_ECOLI_1409_2AGPE180tipp | 2agpe180 [periplasm] => 2-Acyl-sn-glycero-3-phosphoethanolamine (n-C18:0) [cytosol] | several | - | - | -
ijo1366_T_ECOLI_1669_CPGNtonex | H+ [periplasm] + cpgn [extracellular space] => H+ [cytosol] + cpgn [periplasm] | several | - | - | -
ijo1366_T_ECOLI_1541_CPGNabcpp | H2O [cytosol] + ATP [cytosol] + cpgn [periplasm] => ADP [cytosol] + Phosphate [cytosol] + H+ [cytosol] + cpgn [cytosol] | several | - | - | -
ijo1366_T_ECOLI_1715_DTMPtex | dtmp [extracellular space] <=> dtmp [periplasm] | several | - | - | -
ECOLI_1720_ENLIPAtex_nottransport | enlipa [periplasm] => enlipa [extracellular space] | several | - | - | -
ijo1366_T_ECOLI_1484_ALAtex | ala-L [extracellular space] <=> L-Alanine [periplasm] | several | - | - | -
ijo1366_T_ECOLI_1486_ALAt2pp | L-Alanine [periplasm] + H+ [periplasm] => L-Alanine [cytosol] + H+ [cytosol] | several | - | - | -
ijo1366_T_ECOLI_1485_ALAabcpp | H2O [cytosol] + ATP [cytosol] + L-Alanine [periplasm] => ADP [cytosol] + Phosphate [cytosol] + L-Alanine [cytosol] + H+ [cytosol] | several | - | - | -
ijo1366_T_ECOLI_1958_MNtex | mn2 [extracellular space] <=> mn2 [periplasm] | several | - | - | -
ijo1366_T_ECOLI_1959_MN2tpp | mn2 [periplasm] => Manganese [cytosol] | several | - | - | -
ijo1366_T_ECOLI_1861_MN2t3pp | Manganese [cytosol] + H+ [periplasm] => mn2 [periplasm] + H+ [cytosol] | several | - | - | -
ijo1366_T_ECOLI_1862_MNt2pp | mn2 [periplasm] + H+ [periplasm] => Manganese [cytosol] + H+ [cytosol] | several | - | - | -
ijo1366_T_ECOLI_1748_FEOXAMtonex | H+ [periplasm] + feoxam [extracellular space] => H+ [cytosol] + feoxam [periplasm] | several | - | - | -
ijo1366_T_ECOLI_1558_FEOXAMabcpp | H2O [cytosol] + ATP [cytosol] + feoxam [periplasm] => ADP [cytosol] + Phosphate [cytosol] + H+ [cytosol] + Generic ferrioxamine-Fe-III [cytosol] | several | - | - | -
ijo1366_T_ECOLI_1808_GLUtex | glu-L [extracellular space] <=> glu-L [periplasm] | several | - | - | -
ijo1366_T_ECOLI_1567_GLUabcpp | H2O [cytosol] + ATP [cytosol] + glu-L [periplasm] => ADP [cytosol] + Phosphate [cytosol] + L-Glutamate [cytosol] + H+ [cytosol] | several | - | - | -
ijo1366_T_ECOLI_1408_2AGPE161tipp | 2agpe161 [periplasm] => 2-Acyl-sn-glycero-3-phosphoethanolamine (n-C16:1) [cytosol] | several | - | - | -
ijo1366_T_ECOLI_1848_Kt3pp | H+ [periplasm] + K+ [cytosol] => H+ [cytosol] + k [periplasm] | several | - | - | -
ijo1366_T_ECOLI_1614_PG160abcpp | H2O [cytosol] + ATP [cytosol] + Phosphatidylglycerol (dihexadecanoyl, n-C16:0) [cytosol] => ADP [cytosol] + Phosphate [cytosol] + H+ [cytosol] + pg160 [periplasm] | several | - | - | -
ijo1366_T_ECOLI_1999_PACALDtex | pacald [extracellular space] <=> pacald [periplasm] | several | - | - | -
ijo1366_T_ECOLI_1867_PACALDt2rpp | H+ [periplasm] + pacald [periplasm] <=> H+ [cytosol] + pacald [cytosol] | several | - | - | -
ijo1366_T_ECOLI_1478_AKGtex | akg [extracellular space] <=> akg [periplasm] | several | - | - | -
ijo1366_T_ECOLI_1479_AKGt2rpp | akg [periplasm] + H+ [periplasm] <=> 2-Oxoglutarate [cytosol] + H+ [cytosol] | several | - | - | -
ijo1366_T_ECOLI_1605_PE140abcpp | H2O [cytosol] + ATP [cytosol] + Phosphatidylethanolamine (ditetradecanoyl, n-C14:0) [cytosol] => ADP [cytosol] + Phosphate [cytosol] + H+ [cytosol] + pe140 [periplasm] | several | - | - | -
ijo1366_T_ECOLI_1446_ACtex | ac [extracellular space] <=> ac [periplasm] | several | - | - | -
ijo1366_T_ECOLI_2021_RMNtex | rmn [extracellular space] <=> rmn [periplasm] | several | - | - | -
ijo1366_T_ECOLI_1875_RMNtpp | H+ [periplasm] + rmn [periplasm] => H+ [cytosol] + rmn [cytosol] | several | - | - | -
ijo1366_T_ECOLI_1736_FE3tex | fe3 [extracellular space] <=> fe3 [periplasm] | several | - | - | -
ijo1366_T_ECOLI_1552_FE3abcpp | H2O [cytosol] + ATP [cytosol] + fe3 [periplasm] => ADP [cytosol] + Phosphate [cytosol] + H+ [cytosol] + fe3 [cytosol] | several | - | - | -
ijo1366_T_ECOLI_1488_ALAALAtex | alaala [extracellular space] <=> alaala [periplasm] | several | - | - | -
ijo1366_T_ECOLI_1489_ALAALAabcpp | H2O [cytosol] + ATP [cytosol] + alaala [periplasm] => ADP [cytosol] + Phosphate [cytosol] + H+ [cytosol] + alaala [cytosol] | several | - | - | -
ijo1366_T_ECOLI_1960_MNLtex | mnl [extracellular space] <=> mnl [periplasm] | several | - | - | -
ijo1366_T_ECOLI_1961_MNLptspp | Phosphoenolpyruvate [cytosol] + mnl [periplasm] => Pyruvate [cytosol] + mnl1p [cytosol] | several | - | - | -
ijo1366_T_ECOLI_1661_CO2tex | co2 [extracellular space] <=> co2 [periplasm] | several | - | - | -
ijo1366_T_ECOLI_1399_23CUMPtex | 23cump [extracellular space] <=> 23cump [periplasm] | several | - | - | -
ijo1366_ECOLI_1498_AGM4Pt2pp_nottransport | H+ [periplasm] + anhgm4p [periplasm] => H+ [cytosol] + anhgm4p [cytosol] | several | - | - | -
ijo1366_T_ECOLI_1694_DCAtex | dca [extracellular space] <=> dca [periplasm] | several | - | - | -
ijo1366_ECOLI_1529_FACOAL100t2pp_nottransport | ATP [cytosol] + CoA [cytosol] + H+ [periplasm] + dca [periplasm] => PPi [cytosol] + AMP [cytosol] + H+ [cytosol] + Decanoyl-CoA [cytosol] | several | - | - | -
ijo1366_T_ECOLI_1454_ACGAL1Ptex | acgal1p [extracellular space] <=> acgal1p [periplasm] | several | - | - | -
ijo1366_T_ECOLI_1768_G3PCtex | g3pc [extracellular space] <=> g3pc [periplasm] | several | - | - | -
ijo1366_T_ECOLI_1559_G3PCabcpp | H2O [cytosol] + ATP [cytosol] + g3pc [periplasm] => ADP [cytosol] + Phosphate [cytosol] + H+ [cytosol] + g3pc [cytosol] | several | - | - | -
ijo1366_T_ECOLI_1500_ARBtex | arab-L [extracellular space] <=> arab-L [periplasm] | several | - | - | -
ijo1366_T_ECOLI_1502_ARBt2rpp | H+ [periplasm] + arab-L [periplasm] <=> H+ [cytosol] + arab-L [cytosol] | several | - | - | -
ijo1366_T_ECOLI_1499_ARBt3ipp | H+ [periplasm] + arab-L [cytosol] => H+ [cytosol] + arab-L [periplasm] | several | - | - | -
ijo1366_T_ECOLI_1501_ARBabcpp | H2O [cytosol] + ATP [cytosol] + arab-L [periplasm] => ADP [cytosol] + Phosphate [cytosol] + H+ [cytosol] + arab-L [cytosol] | several | - | - | -
T_ECOLI_1503_ARBTNtonex | H+ [periplasm] + arbtn [extracellular space] => H+ [cytosol] + arbtn [periplasm] | several | - | - | -
T_ECOLI_1504_ARBTNabcpp | H2O [cytosol] + ATP [cytosol] + arbtn [periplasm] => ADP [cytosol] + Phosphate [cytosol] + H+ [cytosol] + arbtn [cytosol] | several | - | - | -
ijo1366_T_ECOLI_1449_ACACtex | acac [extracellular space] <=> acac [periplasm] | several | - | - | -
ijo1366_T_ECOLI_1450_ACACt2pp | H+ [periplasm] + acac [periplasm] <=> H+ [cytosol] + acac [cytosol] | several | - | - | -
ijo1366_T_ECOLI_1601_PA161abcpp | H2O [cytosol] + ATP [cytosol] + 1,2-dihexadec-9-enoyl-sn-glycerol 3-phosphate [cytosol] => ADP [cytosol] + Phosphate [cytosol] + H+ [cytosol] + pa161 [periplasm] | several | - | - | -
ijo1366_T_ECOLI_1518_ASPtex | asp-L [extracellular space] <=> asp-L [periplasm] | several | - | - | -
ijo1366_T_ECOLI_1520_ASPt2_3pp | asp-L [periplasm] + 3 H+ [periplasm] => L-Aspartate [cytosol] + 3 H+ [cytosol] | several | - | - | -
ijo1366_ASPt2pp_copy2 | asp-L [periplasm] + H+ [periplasm] <=> L-Aspartate [cytosol] + H+ [cytosol] | several | - | - | -
ijo1366_T_ECOLI_1522_ASPt2pp | asp-L [periplasm] + H+ [periplasm] => L-Aspartate [cytosol] + H+ [cytosol] | several | - | - | -
ijo1366_T_ECOLI_1519_ASPt2_2pp | asp-L [periplasm] + 2 H+ [periplasm] => L-Aspartate [cytosol] + 2 H+ [cytosol] | several | - | - | -
ijo1366_T_ECOLI_1521_ASPabcpp | H2O [cytosol] + ATP [cytosol] + asp-L [periplasm] => ADP [cytosol] + Phosphate [cytosol] + L-Aspartate [cytosol] + H+ [cytosol] | several | - | - | -
T_ECOLI_1953_METSOX1tex | metsox-S-L [extracellular space] <=> metsox-S-L [periplasm] | several | - | - | -
T_ECOLI_1590_METSOX1abcpp | H2O [cytosol] + ATP [cytosol] + metsox-S-L [periplasm] => ADP [cytosol] + Phosphate [cytosol] + H+ [cytosol] + metsox-S-L [cytosol] | several | - | - | -
ijo1366_T_ECOLI_1620_PGP141abcpp | H2O [cytosol] + ATP [cytosol] + Phosphatidylglycerophosphate (ditetradec-7-enoyl, n-C14:1) [cytosol] => ADP [cytosol] + Phosphate [cytosol] + H+ [cytosol] + pgp141 [periplasm] | several | - | - | -
ijo1366_T_ECOLI_1923_D_LACtex | D-Lactate [extracellular space] <=> lac-D [periplasm] | several | - | - | -
ijo1366_T_ECOLI_1850_D_LACt2pp | H+ [periplasm] + lac-D [periplasm] <=> H+ [cytosol] + lac-D [cytosol] | several | - | - | -
ijo1366_T_ECOLI_1431_34dhpactex | 34dhpac [extracellular space] <=> 34dhpac [periplasm] | several | - | - | -
ijo1366_T_ECOLI_1679_CUtex | cu [extracellular space] <=> cu [periplasm] | several | - | - | -
ijo1366_T_ECOLI_1386_12DGR180tipp | 12dgr180 [periplasm] => 1,2-Diacyl-sn-glycerol (dioctadecanoyl, n-C18:0) [cytosol] | several | - | - | -
ijo1366_T_ECOLI_1405_2AGPE140tipp | 2agpe140 [periplasm] => 2-Acyl-sn-glycero-3-phosphoethanolamine (n-C14:0) [cytosol] | several | - | - | -
ijo1366_T_ECOLI_1645_BUTSO3tex | butso3 [extracellular space] <=> butso3 [periplasm] | several | - | - | -
ijo1366_T_ECOLI_1523_BUTSO3abcpp | H2O [cytosol] + ATP [cytosol] + butso3 [periplasm] => ADP [cytosol] + Phosphate [cytosol] + H+ [cytosol] + Butanesulfonate [cytosol] | several | - | - | -
ijo1366_T_ECOLI_1716_DUMPtex | dump [extracellular space] <=> dump [periplasm] | several | - | - | -
ijo1366_T_ECOLI_1993_OCDCAtexi | ocdca [extracellular space] => ocdca [periplasm] | several | - | - | -
ijo1366_ECOLI_1534_FACOAL180t2pp_nottransport | ATP [cytosol] + CoA [cytosol] + H+ [periplasm] + ocdca [periplasm] => PPi [cytosol] + AMP [cytosol] + H+ [cytosol] + stcoa [cytosol] | several | - | - | -
ijo1366_T_ECOLI_2042_THMDtex | thymd [extracellular space] <=> thymd [periplasm] | several | - | - | -
ijo1366_T_ECOLI_1883_THMDt2pp | H+ [periplasm] + thymd [periplasm] => H+ [cytosol] + thymd [cytosol] | several | - | - | -
ijo1366_T_ECOLI_1884_THMDt2rpp | H+ [periplasm] + thymd [periplasm] <=> H+ [cytosol] + thymd [cytosol] | several | - | - | -
3-hydroxypropionate transport via diffusion (extracellular to periplasm) | 3-Hydroxypropanoate; C01013 [extracellular space] <=> 3-Hydroxypropanoate; C01013 [periplasm] | several | - | - | -
3-hydroxypropionate transport via proton symport (periplasm) | H+ [cytosol] + 3hpp [cytosol] => 3-Hydroxypropanoate; C01013 [periplasm] + H+ [periplasm] | several | - | - | -
5-Methylthio-D-ribose transport via proton diffusion (extracellular to periplasm) | 5-Methylthio-D-ribose; C03089 [extracellular space] <=> 5-Methylthio-D-ribose; C03089 [periplasm] | several | - | - | -
5-Methylthio-D-ribose transport via proton symport (periplasm) | H+ [cytosol] + 5mtr [cytosol] => 5-Methylthio-D-ribose; C03089 [periplasm] + H+ [periplasm] | several | - | - | -
Arabinose modified core oligosaccharide lipid A transport via ABC system (periplasm to extracellular) | H2O [cytosol] + ATP [cytosol] + acolipa [periplasm] => ADP [cytosol] + Phosphate [cytosol] + H+ [cytosol] + acolipa [extracellular space] | several | - | - | -
Aerobactin transport via ton system (extracellular) | H+ [periplasm] + Aerobactin [extracellular space] => H+ [cytosol] + Aerobactin [periplasm] | several | - | - | -
Aerobactin transport via ABC system (periplasm) | H2O [cytosol] + ATP [cytosol] + Aerobactin [periplasm] => ADP [cytosol] + Phosphate [cytosol] + H+ [cytosol] + Aerobactin [cytosol] | several | - | - | -
Arbutin transport via diffusion (extracellular to periplasm) | Arbutin; C06186 [extracellular space] => Arbutin; C06186 [periplasm] | several | - | - | -
Arbutin transport via PEP:Pyr PTS (periplasm) | Phosphoenolpyruvate [cytosol] + Arbutin; C06186 [periplasm] => Pyruvate [cytosol] + arbt6p [cytosol] | several | - | - | -
Biotin transport via diffusion (extracellular to periplasm) | Biotin; C00120 [extracellular space] <=> Biotin; C00120 [periplasm] | several | - | - | -
Biotin transport via proton symport (periplasm) | H+ [periplasm] + Biotin; C00120 [periplasm] => H+ [cytosol] + btn [cytosol] | several | - | - | -
Chitobiose transport via diffusion (extracellular to periplasm) | N,N'-diacetylchitobiose; C01674 [extracellular space] <=> N,N'-diacetylchitobiose; C01674 [periplasm] | several | - | - | -
Chitobiose transport via PEP:Pyr PTS (periplasm) | Phosphoenolpyruvate [cytosol] + N,N'-diacetylchitobiose; C01674 [periplasm] => Pyruvate [cytosol] + Diacetylchitobiose-6-phosphate [cytosol] | several | - | - | -
Chloride (Cl-1) transport via diffusion (extracellular to periplasm) | Chloride; C00698 [extracellular space] <=> Chloride; C00698 [periplasm] | several | - | - | -
Chloride transport out via proton antiport (2:1) (periplasm) | H+ [cytosol] + 2 Chloride; C00698 [periplasm] => H+ [periplasm] + 2 cl [cytosol] | several | - | - | -
Core oligosaccharide lipid A diphosphate transport via ABC system (periplasm to extracellular) | H2O [cytosol] + ATP [cytosol] + Core oligosaccharide lipid A diphosphate [periplasm] => ADP [cytosol] + Phosphate [cytosol] + H+ [cytosol] + Core oligosaccharide lipid A diphosphate [extracellular space] | several | - | - | -
Enterobacterial common antigen (x4) core oligosaccharide lipid A transport via ABC system (periplasm to extracellular) | H2O [cytosol] + ATP [cytosol] + eca4colipa [periplasm] => ADP [cytosol] + Phosphate [cytosol] + H+ [cytosol] + eca4colipa [extracellular space] | several | - | - | -
Phosphoethanolamine lipid A transport via ABC system (periplasm to extracellular) | H2O [cytosol] + ATP [cytosol] + enlipa [periplasm] => ADP [cytosol] + Phosphate [cytosol] + H+ [cytosol] + enlipa [extracellular space] | several | - | - | -
Fe(III)hydroxamate unloaded secretion | H+ [periplasm] + fe3hox-un [cytosol] => H+ [cytosol] + fe3hox-un [periplasm] | several | - | - | -
Ferrichrome (minus Fe) secretion (to periplasm) | H+ [periplasm] + fecrm-un [cytosol] => H+ [cytosol] + fecrm-un [periplasm] | several | - | - | -
Ferroxamine (minus Fe3) secretion (to periplasm) | H+ [periplasm] + feoxam-un [cytosol] => H+ [cytosol] + feoxam-un [periplasm] | several | - | - | -
L-galactonate transport via diffusion (extracellular to periplasm) | L-Galactonate; C15930 [extracellular space] <=> L-Galactonate; C15930 [periplasm] | several | - | - | -
L-galactonate transport via proton symport (periplasm) | H+ [periplasm] + L-Galactonate; C15930 [periplasm] => H+ [cytosol] + galctn-L [cytosol] | several | - | - | -
L-alanyl-D-glutamate transport via diffusion (extracellular to periplasm) | L-alanine-D-glutamate [extracellular space] <=> L-alanine-D-glutamate [periplasm] | several | - | - | -
L-alanyl-D-glutamate transport in via proton symport (periplasm) | H+ [periplasm] + L-alanine-D-glutamate [periplasm] => H+ [cytosol] + L-alanine-D-glutamate [cytosol] | several | - | - | -
L-alanyl-L-glutamate transport via diffusion (extracellular to periplasm) | L-alanine-L-glutamate [extracellular space] <=> L-alanine-L-glutamate [periplasm] | several | - | - | -
L-alanyl-L-glutamate transport in via proton symport (periplasm) | H+ [periplasm] + L-alanine-L-glutamate [periplasm] => H+ [cytosol] + L-alanine-L-glutamate [cytosol] | several | - | - | -
Lipoate transport via diffusion (extracellular to periplasm) | Lipoate; C00725 [extracellular space] <=> Lipoate; C00725 [periplasm] | several | - | - | -
Lipoate transport via proton symport (periplasm) | H+ [periplasm] + Lipoate; C00725 [periplasm] => H+ [cytosol] + lipoate [cytosol] | several | - | - | -
Methanol transport via diffusion (extracellular to periplasm) | Methanol; C00132 [extracellular space] <=> Methanol; C00132 [periplasm] | several | - | - | -
Methanol reversible transport via diffusion (periplasm) | Methanol; C00132 [periplasm] <=> meoh [cytosol] | several | - | - | -
L-methionine S-oxide diffusion (extracellular) | metsox_S__L_e; L-Methionine Sulfoxide [extracellular space] <=> metsox_S__L_p; L-Methionine Sulfoxide [periplasm] | several | - | - | -
L-methionine S-oxide transport via ABC system (periplasm) | H2O [cytosol] + ATP [cytosol] + metsox_S__L_p; L-Methionine Sulfoxide [periplasm] => ADP [cytosol] + Phosphate [cytosol] + H+ [cytosol] + metsox-S-L [cytosol] | several | - | - | -
Murein polymerizing transglycosylase | 2 uaagmda [cytosol] => 2 H+ [cytosol] + 2 udcpdp [cytosol] + murein5p5p [periplasm] | several | - | - | -
Pyridoxamine transport via diffusion (extracellular) | Pyridoxamine; C00534 [extracellular space] <=> Pyridoxamine; C00534 [periplasm] | several | - | - | -
Pyridoxamine import | Pyridoxamine; C00534 [periplasm] => pydam [cytosol] | several | - | - | -
Pyridoxine transport via diffusion (extracellular) | Pyridoxine; C00314 [extracellular space] <=> Pyridoxine; C00314 [periplasm] | several | - | - | -
Pyridoxine import | Pyridoxine; C00314 [periplasm] => pydxn [cytosol] | several | - | - | -
Pyridoxal transport via diffusion (extracellular) | Pyridoxal; C00250 [extracellular space] <=> Pyridoxal; C00250 [periplasm] | several | - | - | -
Pyridoxal import | Pyridoxal; C00250 [periplasm] => pydx [cytosol] | several | - | - | -
Quinate transport via diffusion (extracellular to periplasm) | Quinate; C00296 [extracellular space] <=> Quinate; C00296 [periplasm] | several | - | - | -
Quinate transport (periplasm) | Quinate; C00296 [periplasm] <=> quin [cytosol] | several | - | - | -
D-tartrate transport via diffusion (extracellular to periplasm) | D-tartrate; C02107 [extracellular space] <=> D-tartrate; C02107 [periplasm] | several | - | - | -
D-tartrate transport via proton symport (3 H) (periplasm) | 3 H+ [periplasm] + D-tartrate; C02107 [periplasm] => 3 H+ [cytosol] + tartr-D [cytosol] | several | - | - | -
ijo1366_T_ECOLI_1526_CD2abcpp | H2O [cytosol] + ATP [cytosol] + cd2 [cytosol] => ADP [cytosol] + Phosphate [cytosol] + H+ [cytosol] + cd2 [periplasm] | several | - | - | -
ijo1366_T_ECOLI_1653_CD2tpp | cd2 [periplasm] => cd2 [cytosol] | several | - | - | -
ijo1366_T_ECOLI_1651_CD2t3pp | H+ [periplasm] + cd2 [cytosol] => H+ [cytosol] + cd2 [periplasm] | several | - | - | -
ijo1366_T_ECOLI_1672_CRNt8pp | crn [periplasm] + crn-D [cytosol] => crn [cytosol] + crn-D [periplasm] | several | - | - | -
ijo1366_T_ECOLI_1542_CRNDabcpp | H2O [cytosol] + ATP [cytosol] + crn-D [periplasm] => ADP [cytosol] + Phosphate [cytosol] + H+ [cytosol] + crn-D [cytosol] | several | - | - | -
ijo1366_T_ECOLI_1670_CRNDt2rpp | H+ [periplasm] + crn-D [periplasm] <=> H+ [cytosol] + crn-D [cytosol] | several | - | - | -
Chloramphenicol transport via diffusion (extracellular to periplasm) | Chloramphenicol; C00918 [extracellular space] <=> Chloramphenicol; C00918 [periplasm] | several | - | - | -
Chloramphenicol transport via TolC system | H+ [periplasm] + Chloramphenicol; C00918 [periplasm] => H+ [cytosol] + Chloramphenicol; C00918 [extracellular space] | several | - | - | -
Doxorubicin transport via diffusion (extracellular to periplasm) | Doxorubicin; C01661 [extracellular space] <=> Doxorubicin; C01661 [periplasm] | several | - | - | -
Doxorubicin transport via TolC system | H+ [periplasm] + Doxorubicin; C01661 [periplasm] => H+ [cytosol] + Doxorubicin; C01661 [extracellular space] | several | - | - | -
Fusidic acid transport via diffusion (extracellular to periplasm) | Fusidic acid; C06694 [extracellular space] <=> Fusidic acid; C06694 [periplasm] | several | - | - | -
Fusidic acid transport via TolC system | H+ [periplasm] + Fusidic acid; C06694 [periplasm] => H+ [cytosol] + Fusidic acid; C06694 [extracellular space] | several | - | - | -
Minocycline transport via diffusion (extracellular to periplasm) | Minocycline; C07225 [extracellular space] <=> Minocycline; C07225 [periplasm] | several | - | - | -
Minocycline transport via TolC system | H+ [periplasm] + Minocycline; C07225 [periplasm] => H+ [cytosol] + Minocycline; C07225 [extracellular space] | several | - | - | -
Novobiocin transport via diffusion (extracellular to periplasm) | Novobiocin; C05080 [extracellular space] <=> Novobiocin; C05080 [periplasm] | several | - | - | -
Novobiocin transport via TolC system | H+ [periplasm] + Novobiocin; C05080 [periplasm] => H+ [cytosol] + Novobiocin; C05080 [extracellular space] | several | - | - | -
Rifampin transport via diffusion (extracellular to periplasm) | Rifampin; C06688 [extracellular space] <=> Rifampin; C06688 [periplasm] | several | - | - | -
Rifampin transport via TolC system | H+ [periplasm] + Rifampin; C06688 [periplasm] => H+ [cytosol] + Rifampin; C06688 [extracellular space] | several | - | - | -
Tetracycline transport via diffusion (extracellular to periplasm) | Tetracycline; C06570 [extracellular space] <=> Tetracycline; C06570 [periplasm] | several | - | - | -
Tetracycline transport via TolC system | H+ [periplasm] + Tetracycline; C06570 [periplasm] => H+ [cytosol] + Tetracycline; C06570 [extracellular space] | several | - | - | -

Subsystem: Transport